Others in Acinetobacter baumannii AB TG2030
Subsystem of AGORA2 Acinetobacter baumannii AB TG2030, a genome-scale metabolic model of Acinetobacter baumannii AB TG2030, version 2.01. It holds 4 reactions and 8 genes.

- Malonate + H+ => Acetate + CO2 in the cytosol. Malonate decarboxylase (EC 4.1.1.89), encoded by unknown genes and B776_RS0105170 and B776_RS0105185 and B776_RS0105190 and unknown gene and B776_RS0105180.
- NADP+ + Protein dithiol <=> H+ + NADPH + Protein disulfide in the cytosol. NADPH protein-disulfide oxidoreductase, encoded by B776_RS0112345.
- Ubiquinone-8 + Tricarballylate => cis-Aconitate + Ubiquinol-8 in the cytosol. Tricarballylate oxidase, encoded by B776_RS0115345 and B776_RS0115350.
- H2O + Peptide-L-methionine + Oxidized thioredoxin <=> Peptide-L-methionine (R)-S-oxide + Reduced thioredoxin in the cytosol. Peptide-methionine thioredoxin-disulfide S-oxidoreductase, encoded by B776_RS0106225.

Genes: B776_RS0105170, B776_RS0105185, B776_RS0105190, B776_RS0105180, B776_RS0112345, B776_RS0115345, B776_RS0115350, B776_RS0106225